One subsystem of AGORA2 Escherichia coli MP021017 9, a genome-scale metabolic model of Escherichia coli MP021017 9, version 2.01: 1151 reactions (part 3 of 6).

- cytosine [periplasm] + H+ [periplasm] => cytosine [cytosol] + H+ [cytosol]. cytosine transport in via proton symport, periplasmatic, no gene assigned.
- crotonobetaine [extracellular space] <=> crotonobetaine [periplasm]. crotonobetaine diffusion extracellular to periplasm, no gene assigned.
- crotonobetaine [cytosol] => crotonobetaine [periplasm]. Crotonobetaine transport, periplasmatic, no gene assigned.
- Cu2+ [extracellular space] <=> Cu2+ [periplasm]. Cu2+ diffusion extracellular to periplasm, no gene assigned.
- ATP [cytosol] + Cu2+ [periplasm] + H2O [cytosol] => ADP [cytosol] + Cu2+ [cytosol] + H+ [cytosol] + phosphate [cytosol]. Copper transport via ABC system, periplasmatic, no gene assigned.
- ATP [cytosol] + Cu2+ [cytosol] + H2O [cytosol] => ADP [cytosol] + Cu2+ [periplasm] + H+ [cytosol] + phosphate [cytosol]. Copper export via ATPase, periplasmatic, no gene assigned.
- cerivastatin-M1-glucuronide [extracellular space] <=> cerivastatin-M1-glucuronide [periplasm]. cerivastatin-M1-glucuronide diffusion extracellular to periplasm, no gene assigned.
- cerivastatin-M1-glucuronide [periplasm] + H+ [periplasm] => cerivastatin-M1-glucuronide [cytosol] + H+ [cytosol]. Glucuronate transport in via proton symport cerivastatin-M1-glucuronide, periplasmatic, no gene assigned.
- cerivastatin-M23-glucuronide [extracellular space] <=> cerivastatin-M23-glucuronide [periplasm]. cerivastatin-M23-glucuronide diffusion extracellular to periplasm, no gene assigned.
- cerivastatin-M23-glucuronide [periplasm] + H+ [periplasm] => cerivastatin-M23-glucuronide [cytosol] + H+ [cytosol]. Glucuronate transport in via proton symport cerivastatin-M23-glucuronide, periplasmatic, no gene assigned.
- Cytidine [extracellular space] <=> Cytidine [periplasm]. Cytidine diffusion extracellular to periplasm, no gene assigned.
- Cytidine [periplasm] + H+ [periplasm] => Cytidine [cytosol] + H+ [cytosol]. cytidine transport in via proton symport, periplasmatic, no gene assigned.
- Cytidine [periplasm] + Sodium [periplasm] => Cytidine [cytosol] + Sodium [cytosol]. Cytidine Transport in via Sodium Symport, periplasmatic, no gene assigned.
- Clonazepam [extracellular space] <=> Clonazepam [periplasm]. Clonazepam diffusion extracellular to periplasm, no gene assigned.
- Deaminated Amiodarone Glucuronide (M14) [extracellular space] <=> Deaminated Amiodarone Glucuronide (M14) [periplasm]. Deaminated Amiodarone Glucuronide (M14) diffusion extracellular to periplasm, no gene assigned.
- Deaminated Amiodarone Glucuronide (M14) [periplasm] + H+ [periplasm] => Deaminated Amiodarone Glucuronide (M14) [cytosol] + H+ [cytosol]. Glucuronate transport in via proton symport Deaminated Amiodarone Glucuronide (M14), periplasmatic, no gene assigned.
- Deaminated Amiodarone (M5) [cytosol] => Deaminated Amiodarone (M5) [periplasm]. beta-glucuronidase reaction product export Deaminated Amiodarone (M5), periplasmatic, no gene assigned.
- Deaminated Amiodarone (M5) [extracellular space] <=> Deaminated Amiodarone (M5) [periplasm]. Deaminated Amiodarone (M5) diffusion extracellular to periplasm, no gene assigned.
- 2-deoxyadenosine [extracellular space] <=> 2-deoxyadenosine [periplasm]. 2-deoxyadenosine diffusion extracellular to periplasm, no gene assigned.
- 2-deoxyadenosine [periplasm] + H+ [periplasm] <=> 2-deoxyadenosine [cytosol] + H+ [cytosol]. deoxyadenosine transport in via proton symport reversible, periplasmatic, no gene assigned.
- Diclofenac Acyl Glucuronide [extracellular space] <=> Diclofenac Acyl Glucuronide [periplasm]. Diclofenac Acyl Glucuronide diffusion extracellular to periplasm, no gene assigned.
- Diclofenac Acyl Glucuronide [periplasm] + H+ [periplasm] => Diclofenac Acyl Glucuronide [cytosol] + H+ [cytosol]. Glucuronate transport in via proton symport Diclofenac Acyl Glucuronide, periplasmatic, no gene assigned.
- Diclofenac [cytosol] => Diclofenac [periplasm]. beta-glucuronidase reaction product export Diclofenac, periplasmatic, no gene assigned.
- Diclofenac [extracellular space] <=> Diclofenac [periplasm]. Diclofenac diffusion extracellular to periplasm, no gene assigned.
- deoxycholic acid [extracellular space] <=> deoxycholic acid [periplasm]. deoxycholic acid diffusion extracellular to periplasm, no gene assigned.
- Deoxycytidine [extracellular space] <=> Deoxycytidine [periplasm]. Deoxycytidine diffusion extracellular to periplasm, no gene assigned.
- Deoxycytidine [periplasm] + H+ [periplasm] <=> Deoxycytidine [cytosol] + H+ [cytosol]. deoxycytidine transport in via proton symport reversible, periplasmatic, no gene assigned.
- Di-N-Desethylamiodarone Glucuronide Conjugate (DDEA_Glc) [extracellular space] <=> Di-N-Desethylamiodarone Glucuronide Conjugate (DDEA_Glc) [periplasm]. Di-N-Desethylamiodarone Glucuronide Conjugate (DDEA_Glc)  diffusion extracellular to periplasm, no gene assigned.
- Di-N-Desethylamiodarone Glucuronide Conjugate (DDEA_Glc) [periplasm] + H+ [periplasm] => Di-N-Desethylamiodarone Glucuronide Conjugate (DDEA_Glc) [cytosol] + H+ [cytosol]. Glucuronate transport in via proton symport Di-N-Desethylamiodarone Glucuronide Conjugate (DDEA_Glc), periplasmatic, no gene assigned.
- Di-N-Desethylamiodarone (DDEA) [cytosol] => Di-N-Desethylamiodarone (DDEA) [periplasm]. beta-glucuronidase reaction product export Di-N-Desethylamiodarone (DDEA), periplasmatic, no gene assigned.
- Di-N-Desethylamiodarone (DDEA) [extracellular space] <=> Di-N-Desethylamiodarone (DDEA) [periplasm]. Di-N-Desethylamiodarone (DDEA)  diffusion extracellular to periplasm, no gene assigned.
- Desmethylastemozole Glucuronide [extracellular space] <=> Desmethylastemozole Glucuronide [periplasm]. Desmethylastemozole Glucuronide diffusion extracellular to periplasm, no gene assigned.
- Desmethylastemozole Glucuronide [periplasm] + H+ [periplasm] => Desmethylastemozole Glucuronide [cytosol] + H+ [cytosol]. Glucuronate transport in via proton symport Desmethylastemozole Glucuronide, periplasmatic, no gene assigned.
- Desmethylastemizole [cytosol] => Desmethylastemizole [periplasm]. beta-glucuronidase reaction product export Desmethylastemizole, periplasmatic, no gene assigned.
- Desmethylastemizole [extracellular space] <=> Desmethylastemizole [periplasm]. Desmethylastemizole diffusion extracellular to periplasm, no gene assigned.
- Gemcitabine [extracellular space] <=> Gemcitabine [periplasm]. Gemcitabine diffusion extracellular to periplasm, no gene assigned.
- Gemcitabine + H2O + H+ => 2,2-Difluorodeoxyuridine + Ammonium in the periplasm. Cytidine Deaminase (Gemcitabine), periplasmatic, no gene assigned.
- 2,2-Difluorodeoxyuridine [extracellular space] <=> 2,2-Difluorodeoxyuridine [periplasm]. 2,2-Difluorodeoxyuridine diffusion extracellular to periplasm, no gene assigned.
- glycochenodeoxycholate [extracellular space] <=> glycochenodeoxycholate [periplasm]. glycochenodeoxycholate diffusion extracellular to periplasm, no gene assigned.
- Deoxyguanosine [extracellular space] <=> Deoxyguanosine [periplasm]. Deoxyguanosine diffusion extracellular to periplasm, no gene assigned.
- Deoxyguanosine [periplasm] + H+ [periplasm] => Deoxyguanosine [cytosol] + H+ [cytosol]. deoxyguanosine transport in via proton symport, periplasmatic, no gene assigned.
- 5,6-Dihydro-5-fluorouracil [extracellular space] <=> 5,6-Dihydro-5-fluorouracil [periplasm]. 5,6-Dihydro-5-fluorouracil diffusion extracellular to periplasm, no gene assigned.
- 5,6-Dihydro-5-fluorouracil [periplasm] <=> 5,6-Dihydro-5-fluorouracil [cytosol]. 5,6-Dihydro 5-Fluoro Uracil Transport via Faciliated Diffusion, periplasmatic, no gene assigned.
- 2,3-dihydroxicinnamic acid [extracellular space] <=> 2,3-dihydroxicinnamic acid [periplasm]. 2,3-dihydroxicinnamic acid diffusion extracellular to periplasm, no gene assigned.
- 2,3-dihydroxicinnamic acid [periplasm] + H+ [periplasm] <=> 2,3-dihydroxicinnamic acid [cytosol] + H+ [cytosol]. 2,3-dihydroxicinnamic acid transport in via proton symport reversible, periplasmatic, no gene assigned.
- 3-(2,3-Dihydroxyphenyl)propanoate [extracellular space] <=> 3-(2,3-Dihydroxyphenyl)propanoate [periplasm]. 3-(2,3-Dihydroxyphenyl)propanoate diffusion extracellular to periplasm, no gene assigned.
- 3-(2,3-Dihydroxyphenyl)propanoate [periplasm] + H+ [periplasm] <=> 3-(2,3-Dihydroxyphenyl)propanoate [cytosol] + H+ [cytosol]. 3-(2,3-Dihydroxyphenyl)propanoate transport in via proton symport reversible, periplasmatic, no gene assigned.
- Digoxin 16-Glucuronide [extracellular space] <=> Digoxin 16-Glucuronide [periplasm]. Digoxin 16-Glucuronide diffusion extracellular to periplasm, no gene assigned.
- Digoxin 16-Glucuronide [periplasm] + H+ [periplasm] => Digoxin 16-Glucuronide [cytosol] + H+ [cytosol]. Glucuronate transport in via proton symport Digoxin 16-Glucuronide, periplasmatic, no gene assigned.
- Digoxin [cytosol] => Digoxin [periplasm]. beta-glucuronidase reaction product export Digoxin, periplasmatic, no gene assigned.
- Digoxin [extracellular space] <=> Digoxin [periplasm]. Digoxin diffusion extracellular to periplasm, no gene assigned.
- Deoxyinosine [extracellular space] <=> Deoxyinosine [periplasm]. Deoxyinosine diffusion extracellular to periplasm, no gene assigned.
- Deoxyinosine [periplasm] + H+ [periplasm] => Deoxyinosine [cytosol] + H+ [cytosol]. deoxyinosine transport in via proton symport, periplasmatic, no gene assigned.
- Deleobuvir Glucuronide [extracellular space] <=> Deleobuvir Glucuronide [periplasm]. Deleobuvir Glucuronide diffusion extracellular to periplasm, no gene assigned.
- Deleobuvir Glucuronide [periplasm] + H+ [periplasm] => Deleobuvir Glucuronide [cytosol] + H+ [cytosol]. Glucuronate transport in via proton symport Deleobuvir Glucuronide, periplasmatic, no gene assigned.
- Deleobuvir [cytosol] => Deleobuvir [periplasm]. beta-glucuronidase reaction product export Deleobuvir, periplasmatic, no gene assigned.
- Deleobuvir [extracellular space] <=> Deleobuvir [periplasm]. Deleobuvir diffusion extracellular to periplasm, no gene assigned.
- Dimethylamine [extracellular space] <=> Dimethylamine [periplasm]. Dimethylamine diffusion extracellular to periplasm, no gene assigned.
- Dimethylamine [periplasm] + H+ [periplasm] <=> Dimethylamine [cytosol] + H+ [cytosol]. Dimethylamine transport via proton symport, reversible, periplasmatic, no gene assigned.
- Dimethyl sulfoxide [extracellular space] <=> Dimethyl sulfoxide [periplasm]. Dimethyl sulfoxide diffusion extracellular to periplasm, no gene assigned.
- Dimethyl sulfide [extracellular space] <=> Dimethyl sulfide [periplasm]. Dimethyl sulfide diffusion extracellular to periplasm, no gene assigned.
- 5-O-Desmethyl Donepezil [cytosol] => 5-O-Desmethyl Donepezil [periplasm]. beta-glucuronidase reaction product export 5-O-Desmethyl Donepezil, periplasmatic, no gene assigned.
- 5-O-Desmethyl Donepezil [extracellular space] <=> 5-O-Desmethyl Donepezil [periplasm]. 5-O-Desmethyl Donepezil diffusion extracellular to periplasm, no gene assigned.
- 6-O-Desmethyldonepezil [cytosol] => 6-O-Desmethyldonepezil [periplasm]. beta-glucuronidase reaction product export 6-O-Desmethyldonepezil, periplasmatic, no gene assigned.
- 6-O-Desmethyldonepezil [extracellular space] <=> 6-O-Desmethyldonepezil [periplasm]. 6-O-Desmethyldonepezil diffusion extracellular to periplasm, no gene assigned.
- Donepezil Metabolite M11 [extracellular space] <=> Donepezil Metabolite M11 [periplasm]. Donepezil Metabolite M11 diffusion extracellular to periplasm, no gene assigned.
- Donepezil Metabolite M11 [periplasm] + H+ [periplasm] => Donepezil Metabolite M11 [cytosol] + H+ [cytosol]. Glucuronate transport in via proton symport Donepezil Metabolite M11, periplasmatic, no gene assigned.
- Donepezil Metabolite M12 [extracellular space] <=> Donepezil Metabolite M12 [periplasm]. Donepezil Metabolite M12 diffusion extracellular to periplasm, no gene assigned.
- Donepezil Metabolite M12 [periplasm] + H+ [periplasm] => Donepezil Metabolite M12 [cytosol] + H+ [cytosol]. Glucuronate transport in via proton symport Donepezil Metabolite M12, periplasmatic, no gene assigned.
- Donepezil Metabolite M13 [extracellular space] <=> Donepezil Metabolite M13 [periplasm]. Donepezil Metabolite M13 diffusion extracellular to periplasm, no gene assigned.
- Donepezil Metabolite M13 [periplasm] + H+ [periplasm] => Donepezil Metabolite M13 [cytosol] + H+ [cytosol]. Glucuronate transport in via proton symport Donepezil Metabolite M13, periplasmatic, no gene assigned.
- Donepezil Metabolite M14 [extracellular space] <=> Donepezil Metabolite M14 [periplasm]. Donepezil Metabolite M14 diffusion extracellular to periplasm, no gene assigned.
- Donepezil Metabolite M14 [periplasm] + H+ [periplasm] => Donepezil Metabolite M14 [cytosol] + H+ [cytosol]. Glucuronate transport in via proton symport Donepezil Metabolite M14, periplasmatic, no gene assigned.
- Donepezil Metabolite M9 [cytosol] => Donepezil Metabolite M9 [periplasm]. beta-glucuronidase reaction product export Donepezil Metabolite M9, periplasmatic, no gene assigned.
- Donepezil Metabolite M9 [extracellular space] <=> Donepezil Metabolite M9 [periplasm]. Donepezil Metabolite M9 diffusion extracellular to periplasm, no gene assigned.
- Etravarine Dihydroxylated Glucuronide [extracellular space] <=> Etravarine Dihydroxylated Glucuronide [periplasm]. Etravarine Dihydroxylated Glucuronide diffusion extracellular to periplasm, no gene assigned.
- Etravarine Dihydroxylated Glucuronide [periplasm] + H+ [periplasm] => Etravarine Dihydroxylated Glucuronide [cytosol] + H+ [cytosol]. Glucuronate transport in via proton symport Etravarine Dihydroxylated Glucuronide, periplasmatic, no gene assigned.
- Etravarine Dihydroxylated (M4, M5, M6) [cytosol] => Etravarine Dihydroxylated (M4, M5, M6) [periplasm]. beta-glucuronidase reaction product export Etravarine Dihydroxylated (M4  M5  M6), periplasmatic, no gene assigned.
- Etravarine Dihydroxylated (M4, M5, M6) [extracellular space] <=> Etravarine Dihydroxylated (M4, M5, M6) [periplasm]. Etravarine Dihydroxylated (M4, M5, M6) diffusion extracellular to periplasm, no gene assigned.
- Dihydroxyvoriconazole Glucuronide [extracellular space] <=> Dihydroxyvoriconazole Glucuronide [periplasm]. Dihydroxyvoriconazole Glucuronide diffusion extracellular to periplasm, no gene assigned.
- Dihydroxyvoriconazole Glucuronide [periplasm] + H+ [periplasm] => Dihydroxyvoriconazole Glucuronide [cytosol] + H+ [cytosol]. Glucuronate transport in via proton symport Dihydroxyvoriconazole Glucuronide, periplasmatic, no gene assigned.
- Dihydroxyvoriconazole [cytosol] => Dihydroxyvoriconazole [periplasm]. beta-glucuronidase reaction product export Dihydroxyvoriconazole, periplasmatic, no gene assigned.
- Dihydroxyvoriconazole [extracellular space] <=> Dihydroxyvoriconazole [periplasm]. Dihydroxyvoriconazole diffusion extracellular to periplasm, no gene assigned.
- 2-deoxy-D-ribose [extracellular space] <=> 2-deoxy-D-ribose [periplasm]. 2-deoxy-D-ribose diffusion extracellular to periplasm, no gene assigned.
- ATP [cytosol] + 2-deoxy-D-ribose [periplasm] + H2O [cytosol] => ADP [cytosol] + 2-deoxy-D-ribose [cytosol] + H+ [cytosol] + phosphate [cytosol]. Deoxyribose transport via ABC system, periplasmatic, no gene assigned.
- Deoxyuridine [extracellular space] <=> Deoxyuridine [periplasm]. Deoxyuridine diffusion extracellular to periplasm, no gene assigned.
- Deoxyuridine [periplasm] + H+ [periplasm] => Deoxyuridine [cytosol] + H+ [cytosol]. deoxyuridine transport in via proton symport, periplasmatic, no gene assigned.
- Dextrorphan O-Glucuronide [extracellular space] <=> Dextrorphan O-Glucuronide [periplasm]. Dextrorphan O-Glucuronide diffusion extracellular to periplasm, no gene assigned.
- Dextrorphan O-Glucuronide [periplasm] + H+ [periplasm] => Dextrorphan O-Glucuronide [cytosol] + H+ [cytosol]. Glucuronate transport in via proton symport Dextrorphan O-Glucuronide, periplasmatic, no gene assigned.
- Dextrorphan [cytosol] => Dextrorphan [periplasm]. beta-glucuronidase reaction product export Dextrorphan, periplasmatic, no gene assigned.
- Dextrorphan [extracellular space] <=> Dextrorphan [periplasm]. Dextrorphan diffusion extracellular to periplasm, no gene assigned.
- Efavirenz Glucuronide [extracellular space] <=> Efavirenz Glucuronide [periplasm]. Efavirenz Glucuronide diffusion extracellular to periplasm, no gene assigned.
- Efavirenz Glucuronide [periplasm] + H+ [periplasm] => Efavirenz Glucuronide [cytosol] + H+ [cytosol]. Glucuronate transport in via proton symport Efavirenz Glucuronide, periplasmatic, no gene assigned.
- Efavirenz [cytosol] => Efavirenz [periplasm]. beta-glucuronidase reaction product export Efavirenz, periplasmatic, no gene assigned.
- Efavirenz [extracellular space] <=> Efavirenz [periplasm]. Efavirenz diffusion extracellular to periplasm, no gene assigned.
- Eltrombopag Glucuronide (M2) [extracellular space] <=> Eltrombopag Glucuronide (M2) [periplasm]. Eltrombopag Glucuronide (M2) diffusion extracellular to periplasm, no gene assigned.
- Eltrombopag Glucuronide (M2) [periplasm] + H+ [periplasm] => Eltrombopag Glucuronide (M2) [cytosol] + H+ [cytosol]. Glucuronate transport in via proton symport Eltrombopag Glucuronide (M2), periplasmatic, no gene assigned.
- Eltrombopag M3 (Glucuronide Conjugate) [extracellular space] <=> Eltrombopag M3 (Glucuronide Conjugate) [periplasm]. Eltrombopag M3 (Glucuronide Conjugate) diffusion extracellular to periplasm, no gene assigned.
- Eltrombopag M3 (Glucuronide Conjugate) [periplasm] + H+ [periplasm] => Eltrombopag M3 (Glucuronide Conjugate) [cytosol] + H+ [cytosol]. Glucuronate transport in via proton symport Eltrombopag M3 (Glucuronide Conjugate), periplasmatic, no gene assigned.
- Eltrombopag M4 (Glucuronide Conjugate) [extracellular space] <=> Eltrombopag M4 (Glucuronide Conjugate) [periplasm]. Eltrombopag M4 (Glucuronide Conjugate) diffusion extracellular to periplasm, no gene assigned.
- Eltrombopag M4 (Glucuronide Conjugate) [periplasm] + H+ [periplasm] => Eltrombopag M4 (Glucuronide Conjugate) [cytosol] + H+ [cytosol]. Glucuronate transport in via proton symport Eltrombopag M4 (Glucuronide Conjugate), periplasmatic, no gene assigned.
- Eltrombopag [cytosol] => Eltrombopag [periplasm]. beta-glucuronidase reaction product export Eltrombopag, periplasmatic, no gene assigned.
- Eltrombopag [extracellular space] <=> Eltrombopag [periplasm]. Eltrombopag diffusion extracellular to periplasm, no gene assigned.
- 17beta-estradiol 3-glucosiduronic acid [extracellular space] <=> 17beta-estradiol 3-glucosiduronic acid [periplasm]. 17beta-estradiol 3-glucosiduronic acid diffusion extracellular to periplasm, no gene assigned.
- 17beta-estradiol 3-glucosiduronic acid [periplasm] + H+ [periplasm] => 17beta-estradiol 3-glucosiduronic acid [cytosol] + H+ [cytosol]. Glucuronate transport in via proton symport estradiol-17-glucuronide, periplasmatic, no gene assigned.
- Estradiol c [cytosol] => Estradiol c [periplasm]. beta-glucuronidase reaction product export estradiol, periplasmatic, no gene assigned.
- Estradiol c [extracellular space] <=> Estradiol c [periplasm]. estradiol diffusion extracellular to periplasm, no gene assigned.
- 16-Glucuronide-estriol [extracellular space] <=> 16-Glucuronide-estriol [periplasm]. 16-Glucuronide-estriol diffusion extracellular to periplasm, no gene assigned.
- 16-Glucuronide-estriol [periplasm] + H+ [periplasm] => 16-Glucuronide-estriol [cytosol] + H+ [cytosol]. Glucuronate transport in via proton symport estriol-16-glucuronide, periplasmatic, no gene assigned.
- Estriol c [cytosol] => Estriol c [periplasm]. beta-glucuronidase reaction product export estriol, periplasmatic, no gene assigned.
- Estriol c [extracellular space] <=> Estriol c [periplasm]. estriol diffusion extracellular to periplasm, no gene assigned.
- estrone 3-glucosiduronic acid [extracellular space] <=> estrone 3-glucosiduronic acid [periplasm]. estrone 3-glucosiduronic acid diffusion extracellular to periplasm, no gene assigned.
- estrone 3-glucosiduronic acid [periplasm] + H+ [periplasm] => estrone 3-glucosiduronic acid [cytosol] + H+ [cytosol]. Glucuronate transport in via proton symport Estrone-3-glucuronide, periplasmatic, no gene assigned.
- Estrone cytosol [extracellular space] <=> Estrone cytosol [periplasm]. estrone diffusion extracellular to periplasm, no gene assigned.
- Estrone cytosol [cytosol] => Estrone cytosol [periplasm]. beta-glucuronidase reaction product export estrone, periplasmatic, no gene assigned.
- Ethanolamine [extracellular space] <=> Ethanolamine [periplasm]. etha[c] diffusion extracellular to periplasm, no gene assigned.
- Ethanolamine [periplasm] + H+ [periplasm] => Ethanolamine [cytosol] + H+ [cytosol]. Ethanolamine transport in via proton symport, periplasmatic, no gene assigned.
- ethanesulfonate [extracellular space] <=> ethanesulfonate [periplasm]. ethanesulfonate diffusion extracellular to periplasm, no gene assigned.
- ATP [cytosol] + ethanesulfonate [periplasm] + H2O [cytosol] => ADP [cytosol] + ethanesulfonate [cytosol] + H+ [cytosol] + phosphate [cytosol]. ethanesulfonate transport via ABC system, periplasmatic, no gene assigned.
- Ethanol [extracellular space] <=> Ethanol [periplasm]. ethanol diffusion extracellular to periplasm, no gene assigned.
- Ethanol [periplasm] + H+ [periplasm] <=> Ethanol [cytosol] + H+ [cytosol]. ethanol reversible transport via proton symport, periplasmatic, no gene assigned.
- Ezetimibe Glucuronide [extracellular space] <=> Ezetimibe Glucuronide [periplasm]. Ezetimibe Glucuronide diffusion extracellular to periplasm, no gene assigned.
- Ezetimibe Glucuronide [periplasm] + H+ [periplasm] => Ezetimibe Glucuronide [cytosol] + H+ [cytosol]. Glucuronate transport in via proton symport Ezetimibe Glucuronide, periplasmatic, no gene assigned.
- Ezetimibe [cytosol] => Ezetimibe [periplasm]. beta-glucuronidase reaction product export Ezetimibe, periplasmatic, no gene assigned.
- Ezetimibe [extracellular space] <=> Ezetimibe [periplasm]. Ezetimibe diffusion extracellular to periplasm, no gene assigned.
- formaldehyde [extracellular space] <=> formaldehyde [periplasm]. formaldehyde diffusion extracellular to periplasm, no gene assigned.
- formaldehyde [periplasm] <=> formaldehyde [cytosol]. Free Diffusion, periplasmatic, no gene assigned.
- 5-Fluorocytosine [extracellular space] <=> 5-Fluorocytosine [periplasm]. 5-Fluorocytosine diffusion extracellular to periplasm, no gene assigned.
- 5-Fluorocytosine [periplasm] <=> 5-Fluorocytosine [cytosol]. 5-fluorocytosine transport via Faciliated Diffusion, periplasmatic, no gene assigned.
- Fe2+ [extracellular space] <=> Fe2+ [periplasm]. Fe2+ diffusion extracellular to periplasm, no gene assigned.
- ATP [cytosol] + Fe2+ [periplasm] + H2O [cytosol] => ADP [cytosol] + Fe2+ [cytosol] + H+ [cytosol] + phosphate [cytosol]. iron (II) transport via ABC system, periplasmatic, no gene assigned.
- Fe3+ [extracellular space] <=> Fe3+ [periplasm]. Fe3+ diffusion extracellular to periplasm, no gene assigned.
- ATP [cytosol] + Fe3+ [periplasm] + H2O [cytosol] => ADP [cytosol] + Fe3+ [cytosol] + H+ [cytosol] + phosphate [cytosol]. iron (III) transport via ABC system, periplasmatic (EC 3.6.3.30), no gene assigned.
- Fe3+ [periplasm] => Fe3+ [cytosol]. iron III transport, periplasmatic, no gene assigned.
- Ferrichrome [extracellular space] <=> Ferrichrome [periplasm]. Ferrichrome diffusion extracellular to periplasm, no gene assigned.
- ATP [cytosol] + Ferrichrome [periplasm] + H2O [cytosol] => ADP [cytosol] + Ferrichrome [cytosol] + H+ [cytosol] + phosphate [cytosol]. Ferrichrome transport via ABC module, periplasmatic (EC 3.6.3.34), no gene assigned.
- Folate [cytosol] => Folate [periplasm]. Folate secretion, periplasmatic, no gene assigned.
- Folate [extracellular space] <=> Folate [periplasm]. Folate diffusion extracellular to periplasm, no gene assigned.
- Formate [extracellular space] <=> Formate [periplasm]. Formate diffusion extracellular to periplasm, no gene assigned.
- Formate [periplasm] + H+ [periplasm] <=> Formate [cytosol] + H+ [cytosol]. formate transport in via proton symport, periplasmatic, no gene assigned.
- D-Fructuronate [extracellular space] <=> D-Fructuronate [periplasm]. D-Fructuronate diffusion extracellular to periplasm, no gene assigned.
- D-Fructuronate [periplasm] + H+ [periplasm] <=> D-Fructuronate [cytosol] + H+ [cytosol]. D-fructuronate transport via proton symport, reversible, periplasmatic, no gene assigned.
- D-Fructose [extracellular space] <=> D-Fructose [periplasm]. D-Fructose diffusion extracellular to periplasm, no gene assigned.
- D-Fructose [periplasm] + Phosphoenolpyruvate [cytosol] => D-Fructose 1-phosphate [cytosol] + Pyruvate [cytosol]. D-fructose transport via PEP:Pyr PTS, periplasmatic, no gene assigned.
- L-Fucose 1-phosphate [extracellular space] <=> L-Fucose 1-phosphate [periplasm]. L-Fucose 1-phosphate diffusion extracellular to periplasm, no gene assigned.
- L-Fucose 1-phosphate [periplasm] + 2 phosphate [cytosol] <=> L-Fucose 1-phosphate [cytosol] + 2 phosphate [periplasm]. Fucose 1-phosphate transport via phosphate antiport, periplasmatic, no gene assigned.
- Fumarate [extracellular space] <=> Fumarate [periplasm]. Fumarate diffusion extracellular to periplasm, no gene assigned.
- Fumarate [periplasm] + 2 H+ [periplasm] => Fumarate [cytosol] + 2 H+ [cytosol]. Fumarate transport via proton symport (2 H), periplasmatic, no gene assigned.
- Fumarate [cytosol] <=> Fumarate [periplasm]. Fumarate transport via diffusion, periplasmatic, no gene assigned.
- Fumarate [periplasm] + H+ [periplasm] => Fumarate [cytosol] + H+ [cytosol]. fumarate irreversible transport via symport, periplasmatic, no gene assigned.
- fluvstatin-glucuronide [extracellular space] <=> fluvstatin-glucuronide [periplasm]. fluvstatin-glucuronide diffusion extracellular to periplasm, no gene assigned.
- fluvstatin-glucuronide [periplasm] + H+ [periplasm] => fluvstatin-glucuronide [cytosol] + H+ [cytosol]. Glucuronate transport in via proton symport fluvstatin-glucuronide, periplasmatic, no gene assigned.
- des-isopropyl-dihydro-fluvastatin-tetranor-glucuronide [extracellular space] <=> des-isopropyl-dihydro-fluvastatin-tetranor-glucuronide [periplasm]. des-isopropyl-dihydro-fluvastatin-tetranor-glucuronide diffusion extracellular to periplasm, no gene assigned.
- des-isopropyl-dihydro-fluvastatin-tetranor-glucuronide [periplasm] + H+ [periplasm] => des-isopropyl-dihydro-fluvastatin-tetranor-glucuronide [cytosol] + H+ [cytosol]. Glucuronate transport in via proton symport des-isopropyl-dihydro-fluvastatin-tetranor-glucuronide, periplasmatic, no gene assigned.
- des-isopropyl-dihydro-fluvastatin-tetranor [cytosol] => des-isopropyl-dihydro-fluvastatin-tetranor [periplasm]. beta-glucuronidase reaction product export des-isopropyl-dihydro-fluvastatin-tetranor, periplasmatic, no gene assigned.
- des-isopropyl-dihydro-fluvastatin-tetranor [extracellular space] <=> des-isopropyl-dihydro-fluvastatin-tetranor [periplasm]. des-isopropyl-dihydro-fluvastatin-tetranor diffusion extracellular to periplasm, no gene assigned.
- fluvastatin [cytosol] => fluvastatin [periplasm]. beta-glucuronidase reaction product export fluvastatin, periplasmatic, no gene assigned.
- fluvastatin [extracellular space] <=> fluvastatin [periplasm]. fluvastatin diffusion extracellular to periplasm, no gene assigned.
- D-Glucose 6-phosphate [extracellular space] <=> D-Glucose 6-phosphate [periplasm]. D-Glucose 6-phosphate diffusion extracellular to periplasm, no gene assigned.
- D-Glucose 6-phosphate [periplasm] + 2 phosphate [cytosol] => D-Glucose 6-phosphate [cytosol] + 2 phosphate [periplasm]. Glucose-6-phosphate transport via phosphate antiport, periplasmatic, no gene assigned.
- D-Galactonate [extracellular space] <=> D-Galactonate [periplasm]. D-Galactonate diffusion extracellular to periplasm, no gene assigned.
- D-Galactonate [periplasm] + H+ [periplasm] <=> D-Galactonate [cytosol] + H+ [cytosol]. D-galactonate transport via proton symport, reversible, periplasmatic, no gene assigned.
- D-Galactarate [extracellular space] <=> D-Galactarate [periplasm]. D-Galactarate diffusion extracellular to periplasm, no gene assigned.
- D-Galactarate [periplasm] + H+ [periplasm] <=> D-Galactarate [cytosol] + H+ [cytosol]. galactarate transport in via proton symport, periplasmatic, no gene assigned.
- galactitol [extracellular space] <=> galactitol [periplasm]. galactitol diffusion extracellular to periplasm, no gene assigned.
- galactitol [periplasm] + Phosphoenolpyruvate [cytosol] => Galactitol 1-phosphate [cytosol] + Pyruvate [cytosol]. Galactitol transport via PEP:Pyr PTS, periplasmatic, no gene assigned.
- D-Galacturonate [cytosol] + H+ [cytosol] <=> D-Galacturonate [periplasm] + H+ [periplasm]. galacturonate transport in via proton symport, periplasmatic, no gene assigned.
- D-Galacturonate [extracellular space] <=> D-Galacturonate [periplasm]. D-Galacturonate diffusion extracellular to periplasm, no gene assigned.
- D-Galactose [extracellular space] <=> D-Galactose [periplasm]. D-Galactose diffusion extracellular to periplasm, no gene assigned.
- ATP [cytosol] + D-Galactose [periplasm] + H2O [cytosol] => ADP [cytosol] + D-Galactose [cytosol] + H+ [cytosol] + phosphate [cytosol]. D-galactose transport via ABC system, periplasmatic (EC 3.6.3.17), no gene assigned.
- D-Galactose [periplasm] <=> D-Galactose [cytosol]. Galactose Transport (Uniport), periplasmatic, no gene assigned.
- D-Galactose [periplasm] + 2 H+ [periplasm] => D-Galactose [cytosol] + 2 H+ [cytosol]. D-Galactose Transport via Proton Symport, periplasmatic, no gene assigned.
- D-Glucosamine [extracellular space] <=> D-Glucosamine [periplasm]. D-Glucosamine diffusion extracellular to periplasm, no gene assigned.
- D-Glucosamine [periplasm] + Phosphoenolpyruvate [cytosol] => D-Glucosamine 6-phosphate [cytosol] + Pyruvate [cytosol]. D-glucosamine transport via PEP:Pyr PTS, periplasmatic, no gene assigned.
- gamma-butyrobetaine [cytosol] => gamma-butyrobetaine [periplasm]. gamma-butyrobetaine transport, periplasmatic, no gene assigned.
- glycocholate [extracellular space] <=> glycocholate [periplasm]. Glycocholate diffusion extracellular to periplasm, no gene assigned.
- glucuronide-conjugate of 3-methoxy-acetaminophen [extracellular space] <=> glucuronide-conjugate of 3-methoxy-acetaminophen [periplasm]. glucuronide-conjugate of 3-methoxy-acetaminophen diffusion extracellular to periplasm, no gene assigned.
- glucuronide-conjugate of 3-methoxy-acetaminophen [periplasm] + H+ [periplasm] => glucuronide-conjugate of 3-methoxy-acetaminophen [cytosol] + H+ [cytosol]. Glucuronate transport in via proton symport glucuronide-conjugate of 3-methoxy-acetaminophen, periplasmatic, no gene assigned.
- D-gluconate [extracellular space] <=> D-gluconate [periplasm]. D-gluconate diffusion extracellular to periplasm, no gene assigned.
- D-gluconate [periplasm] + H+ [periplasm] <=> D-gluconate [cytosol] + H+ [cytosol]. D-gluconate transport via proton symport, reversible, periplasmatic, no gene assigned.
- D-glucarate(2-) [extracellular space] <=> D-glucarate(2-) [periplasm]. D-glucarate(2-) diffusion extracellular to periplasm, no gene assigned.
- D-glucarate(2-) [periplasm] + H+ [periplasm] <=> D-glucarate(2-) [cytosol] + H+ [cytosol]. glucarate transport in via proton symport, periplasmatic, no gene assigned.
- D-glucuronate [extracellular space] <=> D-glucuronate [periplasm]. D-glucuronate diffusion extracellular to periplasm, no gene assigned.
- D-glucuronate [periplasm] + H+ [periplasm] <=> D-glucuronate [cytosol] + H+ [cytosol]. glucuronate transport in via proton symport, periplasmatic, no gene assigned.
- D-glucose [extracellular space] <=> D-glucose [periplasm]. D-glucose diffusion extracellular to periplasm, no gene assigned.
- ATP [cytosol] + D-glucose [periplasm] + H2O [cytosol] => ADP [cytosol] + D-glucose [cytosol] + H+ [cytosol] + phosphate [cytosol]. D-glucose transport via ABC system, periplasmatic (EC 3.6.3.17), no gene assigned.
- D-glucose [periplasm] + Phosphoenolpyruvate [cytosol] => D-Glucose 6-phosphate [cytosol] + Pyruvate [cytosol]. D-glucose transport via PEP:Pyr PTS, periplasmatic, no gene assigned.
- L-glutamine [extracellular space] <=> L-glutamine [periplasm]. L-glutamine diffusion extracellular to periplasm, no gene assigned.
- ATP [cytosol] + L-glutamine [periplasm] + H2O [cytosol] => ADP [cytosol] + L-glutamine [cytosol] + H+ [cytosol] + phosphate [cytosol]. L-glutamine transport via ABC system, periplasmatic (EC 3.6.3.21), no gene assigned.
- L-glutamine [periplasm] + H+ [periplasm] <=> L-glutamine [cytosol] + H+ [cytosol]. L-glutamine reversible transport via proton symport, periplasmatic, no gene assigned.
- Galantamine Glucuronide [extracellular space] <=> Galantamine Glucuronide [periplasm]. Galantamine Glucuronide diffusion extracellular to periplasm, no gene assigned.
- Galantamine Glucuronide [periplasm] + H+ [periplasm] => Galantamine Glucuronide [cytosol] + H+ [cytosol]. Glucuronate transport in via proton symport Galantamine Glucuronide, periplasmatic, no gene assigned.
- Galantamine [cytosol] => Galantamine [periplasm]. beta-glucuronidase reaction product export Galantamine, periplasmatic, no gene assigned.
- Galantamine [extracellular space] <=> Galantamine [periplasm]. Galantamine diffusion extracellular to periplasm, no gene assigned.
- L-glutamate [extracellular space] <=> L-glutamate [periplasm]. L-glutamate diffusion extracellular to periplasm, no gene assigned.
- ATP [cytosol] + L-glutamate [periplasm] + H2O [cytosol] => ADP [cytosol] + L-glutamate [cytosol] + H+ [cytosol] + phosphate [cytosol]. L-glutamate transport via ABC system, periplasmatic (EC 3.6.3.21), no gene assigned.
- L-glutamate [periplasm] + H+ [periplasm] => L-glutamate [cytosol] + H+ [cytosol]. L-glutamate transport in via proton symport, periplasmatic, no gene assigned.

Subsystem: Transport, periplasmatic